beta-Lactam resistance - Shewanella putrefaciens 200
KEGG pathway shp01501
Organism: Shewanella putrefaciens 200 (Prokaryotes > Bacteria > other Gammaproteobacteria > Shewanella)
Derived from the reference map by orthology, which does not show that the pathway is active here.
Class: Human Diseases > Drug resistance: antimicrobial

[Interactions and regulation (reference wiring, genes placed by orthology)]
* Sput200_1780 [acrR] represses expression of Sput200_1723 [acrA] group (Sput200_1723 [acrA], Sput200_4154 [acrA], Sput200_3389 [acrA], Sput200_2300 [acrA], Sput200_2924 [acrA]) and Sput200_4153 [acrB]/Sput200_1724 [acrB].
* Sput200_4303 [adeS] indirectly activates Sput200_4301 [adeA] and Sput200_4300 [adeB].
* Sput200_1981 [ampC] inhibits beta-Lactam antibiotics.
* beta-Lactam antibiotics inhibits Sput200_4024 [mrcA], Sput200_3013 [mrdA], Sput200_0349 [ftsI] and the complex of Sput200_4153 [acrB]/Sput200_1724 [acrB]/Sput200_4300 [adeB] + Sput200_4154 [acrA] group (Sput200_1723 [acrA], Sput200_4154 [acrA], Sput200_3389 [acrA], Sput200_2300 [acrA], Sput200_2924 [acrA], Sput200_4301 [adeA]) + Sput200_0697 [tolC].
* beta-Lactam antibiotics indirectly activates Sput200_0810 [ampG].
* Sput200_0810 [ampG] indirectly activates Sput200_1840 [nagZ].
* Sput200_3270 [oxa] inhibits beta-Lactam antibiotics.
* Sput200_4302 [adeR] indirectly activates Sput200_4301 [adeA] and Sput200_4300 [adeB].

[Genes]
* Sput200_0810: major facilitator superfamily MFS_1 [K08218]
* Sput200_1840: glycoside hydrolase family 3 domain protein [K01207; EC 3.2.1.52]
* Sput200_1981: Beta-lactamase [K01467; EC 3.5.2.6]
* Sput200_1780: transcriptional regulator, TetR family [K18136]
* Sput200_1723: efflux transporter, RND family, MFP subunit [K03585]
* Sput200_4154: proton-coupled multidrug efflux pump membrane fusion protein, VmeA [K03585]
* Sput200_3389: efflux transporter, RND family, MFP subunit [K03585]
* Sput200_2300: efflux transporter, RND family, MFP subunit [K03585]
* Sput200_2924: efflux transporter, RND family, MFP subunit [K03585]
* Sput200_4153: proton-coupled multidrug efflux transporter, permease component, VmeB [K18138]
* Sput200_1724: acriflavin resistance protein [K18138]
* Sput200_4303: integral membrane sensor signal transduction histidine kinase [K18143; EC 2.7.13.3]
* Sput200_4302: two component transcriptional regulator, winged helix family [K18144]
* Sput200_4301: efflux transporter, RND family, MFP subunit [K18145]
* Sput200_4300: transporter, hydrophobe/amphiphile efflux-1 (HAE1) family [K18146]
* Sput200_0697: type I secretion outer membrane protein, TolC family [K12340]
* Sput200_4024: penicillin-binding protein, 1A family [K05366; EC 2.4.99.28, 3.4.16.4]
* Sput200_3013: penicillin-binding protein 2 [K05515; EC 3.4.16.4]
* Sput200_0349: Peptidoglycan glycosyltransferase [K03587; EC 3.4.16.4]
* Sput200_3270: Beta-lactamase [K17838; EC 3.5.2.6]

[Modules complete in this genome]
* Multidrug resistance, efflux pump AdeABC (M00649)
